Peptide metabolism in Escherichia coli P0304816 5
Subsystem of AGORA2 Escherichia coli P0304816 5, a genome-scale metabolic model of Escherichia coli P0304816 5, version 2.01. It holds 18 reactions and 8 genes.

1. Hydrolysis of L-alanyl-L-aspartate, EC 3.4.11.23
   L-alanyl-L-aspartate + H2O ⇌ L-alanine + L-aspartate  (cytosol)
   Genes: ECP03048165_RS02940 or ECP03048165_RS25605 or ECP03048165_RS15180 or ECP03048165_RS07020 or ECP03048165_RS03595 or ECP03048165_RS06470 or ECP03048165_RS16260 or (ECP03048165_RS06470 or ECP03048165_RS26345)
   MetaNetX MNXR63966

2. Hydrolysis of L-alanyl-L-glutamine, EC 3.4.11.23
   L-alanyl-L-glutamine + H2O ⇌ L-alanine + L-glutamine  (cytosol)
   Genes: ECP03048165_RS02940 or ECP03048165_RS25605 or ECP03048165_RS15180 or ECP03048165_RS07020 or ECP03048165_RS03595 or ECP03048165_RS06470 or ECP03048165_RS16260 or (ECP03048165_RS06470 or ECP03048165_RS26345)
   MetaNetX MNXR63967

3. Hydrolysis of L-alanyl-L-glutamate, EC 3.4.11.23
   L-alanyl-L-glutamate + H2O ⇌ L-alanine + L-glutamate  (cytosol)
   Genes: ECP03048165_RS02940 or ECP03048165_RS25605 or ECP03048165_RS15180 or ECP03048165_RS07020 or ECP03048165_RS03595 or ECP03048165_RS06470 or ECP03048165_RS16260 or (ECP03048165_RS06470 or ECP03048165_RS26345)
   MetaNetX MNXR46338

4. Hydrolysis of L-alanylglycine, EC 3.4.11.23
   L-alanylglycine + H2O ⇌ L-alanine + Glycine  (cytosol)
   Genes: ECP03048165_RS02940 or ECP03048165_RS25605 or ECP03048165_RS15180 or ECP03048165_RS07020 or ECP03048165_RS03595 or ECP03048165_RS06470 or ECP03048165_RS16260 or (ECP03048165_RS26345 or ECP03048165_RS06470)
   MetaNetX MNXR63968

5. Hydrolysis of L-alanyl-L-histidine, EC 3.4.11.23
   L-alanyl-L-histidine + H2O ⇌ L-alanine + L-histidine  (cytosol)
   Genes: ECP03048165_RS02940 or ECP03048165_RS25605 or ECP03048165_RS15180 or ECP03048165_RS07020 or ECP03048165_RS03595 or ECP03048165_RS06470 or ECP03048165_RS16260 or (ECP03048165_RS06470 or ECP03048165_RS26345)
   MetaNetX MNXR63969

6. Hydrolysis of L-alanyl-L-leucine, EC 3.4.11.23
   L-alanyl-L-leucine + H2O ⇌ L-alanine + L-leucine  (cytosol)
   Genes: ECP03048165_RS02940 or ECP03048165_RS25605 or ECP03048165_RS15180 or ECP03048165_RS07020 or ECP03048165_RS03595 or ECP03048165_RS06470 or ECP03048165_RS16260 or (ECP03048165_RS26345 or ECP03048165_RS06470)
   MetaNetX MNXR14387

7. Hydrolysis of L-alanyl-L-threonine, EC 3.4.11.23
   L-alanyl-L-threonine + H2O ⇌ L-alanine + L-threonine  (cytosol)
   Genes: ECP03048165_RS02940 or ECP03048165_RS25605 or ECP03048165_RS15180 or ECP03048165_RS07020 or ECP03048165_RS03595 or ECP03048165_RS06470 or ECP03048165_RS16260 or (ECP03048165_RS26345 or ECP03048165_RS06470)
   MetaNetX MNXR80879

8. Hydrolysis of L-methionyl-L-alanine, EC 3.4.11.23
   H2O + L-methionyl-L-alanine ⇌ L-alanine + L-methionine  (cytosol)
   Genes: ECP03048165_RS02940 or ECP03048165_RS25605 or ECP03048165_RS15180 or ECP03048165_RS07020 or ECP03048165_RS03595 or ECP03048165_RS06470 or ECP03048165_RS16260 or (ECP03048165_RS06470 or ECP03048165_RS26345)
   MetaNetX MNXR80876

9. Hydrolysis of Glycyl-L-methionine, EC 3.4.11.23
   Glycyl-L-methionine + H2O ⇌ Glycine + L-methionine  (cytosol)
   Genes: ECP03048165_RS02940 or ECP03048165_RS25605 or ECP03048165_RS15180 or ECP03048165_RS07020 or ECP03048165_RS03595 or ECP03048165_RS06470 or ECP03048165_RS16260 or (ECP03048165_RS26345 or ECP03048165_RS06470)
   MetaNetX MNXR63965

10. Hydrolysis of Glycyl-L-asparagine, EC 3.4.11.23
   Glycyl-L-asparagine + H2O ⇌ L-asparagine + Glycine  (cytosol)
   Genes: ECP03048165_RS02940 or ECP03048165_RS25605 or ECP03048165_RS15180 or ECP03048165_RS07020 or ECP03048165_RS03595 or ECP03048165_RS06470 or ECP03048165_RS16260 or (ECP03048165_RS06470 or ECP03048165_RS26345)
   MetaNetX MNXR63971

11. Hydrolysis of Glycyl-L-aspartate, EC 3.4.11.23
   Glycyl-L-aspartate + H2O ⇌ L-aspartate + Glycine  (cytosol)
   Genes: ECP03048165_RS02940 or ECP03048165_RS25605 or ECP03048165_RS15180 or ECP03048165_RS07020 or ECP03048165_RS03595 or ECP03048165_RS06470 or ECP03048165_RS16260 or (ECP03048165_RS06470 or ECP03048165_RS26345)
   MetaNetX MNXR63975

12. Hydrolysis of Glycyl-L-glutamine, EC 3.4.11.23
   Glycyl-L-glutamine + H2O ⇌ L-glutamine + Glycine  (cytosol)
   Genes: ECP03048165_RS02940 or ECP03048165_RS25605 or ECP03048165_RS15180 or ECP03048165_RS07020 or ECP03048165_RS03595 or ECP03048165_RS06470 or ECP03048165_RS16260 or (ECP03048165_RS26345 or ECP03048165_RS06470)
   MetaNetX MNXR63972

13. Hydrolysis of Glycyl-L-glutamate, EC 3.4.11.23
   Glycyl-L-glutamate + H2O ⇌ L-glutamate + Glycine  (cytosol)
   Genes: ECP03048165_RS02940 or ECP03048165_RS25605 or ECP03048165_RS15180 or ECP03048165_RS07020 or ECP03048165_RS03595 or ECP03048165_RS06470 or ECP03048165_RS16260 or (ECP03048165_RS06470 or ECP03048165_RS26345)
   MetaNetX MNXR63973

14. Hydrolysis of Glycylleucine, EC 3.4.11.2
   Glycylleucine + H2O ⇌ Glycine + L-leucine  (cytosol)
   Genes: ECP03048165_RS02940 or ECP03048165_RS25605 or ECP03048165_RS15180 or ECP03048165_RS07020 or ECP03048165_RS03595 or ECP03048165_RS06470 or ECP03048165_RS16260 or (ECP03048165_RS26345 or ECP03048165_RS06470)
   MetaNetX MNXR100349

15. Hydrolysis of Glycylphenylalanine, EC 3.4.11.2
   Glycylphenylalanine + H2O ⇌ Glycine + L-phenylalanine  (cytosol)
   Genes: ECP03048165_RS02940 or ECP03048165_RS25605 or ECP03048165_RS15180 or ECP03048165_RS07020 or ECP03048165_RS03595 or ECP03048165_RS06470 or ECP03048165_RS16260 or (ECP03048165_RS06470 or ECP03048165_RS26345)
   MetaNetX MNXR100357

16. Hydrolysis of Prolylglycine, EC 3.4.13.18
   Glycylproline + H2O ⇌ Glycine + L-proline  (cytosol)
   Genes: ECP03048165_RS02940 or ECP03048165_RS25605 or ECP03048165_RS15180 or ECP03048165_RS07020 or ECP03048165_RS03595 or ECP03048165_RS06470 or ECP03048165_RS16260 or (ECP03048165_RS26345 or ECP03048165_RS06470)
   MetaNetX MNXR100360

17. Hydrolysis of Glycyl-L-tyrosine, EC 3.4.11.23
   Glycyl-L-tyrosine + H2O ⇌ Glycine + L-tyrosine  (cytosol)
   Genes: ECP03048165_RS02940 or ECP03048165_RS25605 or ECP03048165_RS15180 or ECP03048165_RS07020 or ECP03048165_RS03595 or ECP03048165_RS06470 or ECP03048165_RS16260 or (ECP03048165_RS06470 or ECP03048165_RS26345)
   MetaNetX MNXR29607

18. Gly-Cys aminopeptidase
   Gly-Cys + H2O → L-cysteine + Glycine  (cytosol)
   Genes: ECP03048165_RS02940 or ECP03048165_RS25605 or ECP03048165_RS15180 or ECP03048165_RS07020 or ECP03048165_RS03595 or ECP03048165_RS06470 or ECP03048165_RS16260 or (ECP03048165_RS26345 or ECP03048165_RS06470)
   MetaNetX MNXR29604